MegaModel for ASV00136;seqs=217325;samples=295 from 1 members (ModelSEED/MicrobiomeNotebooks): Purine and Pyrimidine Biosynthesis
Organism: an organism or community that the file does not name
19 reactions and 25 genes.
The model file names no subsystems; reactions are grouped by the subsystem or pathway that their identifiers have in BiGG, VMH, KEGG or MetaCyc, so a group may be only a fragment of its pathway.

- L-aspartate + IMP + GTP → N6-(1,2-Dicarboxyethyl)-AMP + GDP + 2 proton + hydrogenphosphate in the cytosol. Adenylosuccinate Synthase (EC 6.3.4.4), encoded by RBATCC27255_RS06335.
- N6-(1,2-Dicarboxyethyl)-AMP ⇌ Fumarate + AMP in the cytosol. adenylsuccinate lyase (EC 4.3.2.2), encoded by RBATCC27255_RS06340.
- (S)-2-[5-Amino-1-(5-phospho-D-ribosyl)imidazole-4-carboxamido]succinate ⇌ 5-Amino-1-(5-Phospho-D-ribosyl)imidazole-4-carboxamide + Fumarate in the cytosol. adenylosuccinate lyase (EC 4.3.2.2), encoded by RBATCC27255_RS06340.
- 10-Formyltetrahydrofolate + 5-Amino-1-(5-Phospho-D-ribosyl)imidazole-4-carboxamide ⇌ 5-Formamido-1-(5-phospho-D-ribosyl)imidazole-4-carboxamide + 5,6,7,8-Tetrahydrofolate in the cytosol. Phosphoribosylaminoimidazolecarboxamide Formyltransferase (EC 2.1.2.3), encoded by RBATCC27255_RS02290 and RBATCC27255_RS02290.
- Water + IMP ⇌ 5-Formamido-1-(5-phospho-D-ribosyl)imidazole-4-carboxamide in the cytosol. IMP Cyclohydrolase (EC 2.1.2.3, 3.5.4.10), encoded by RBATCC27255_RS02290 and RBATCC27255_RS02290.
- Carbamoyl phosphate + L-aspartate → N-Carbamoyl-L-aspartate + proton + hydrogenphosphate in the cytosol. aspartate carbamoyltransferase (EC 2.1.3.2), encoded by RBATCC27255_RS06365.
- (S)-dihydroorotate + Water ⇌ N-Carbamoyl-L-aspartate + proton in the cytosol. Dihydroorotase (EC 3.5.2.3), encoded by RBATCC27255_RS03015.
- ATP + L-glutamine + Water + UTP → ADP + CTP + L-glutamate + 2 proton + hydrogenphosphate in the cytosol. CTP Synthase (Glutamine) (EC 6.3.4.2), encoded by RBATCC27255_RS04470.
- (S)-dihydroorotate + Ubiquinone-8 → Orotate + Ubiquinol-8 in the cytosol. dihydoorotic acid dehydrogenase (quinone8) (EC 1.3.5.2), encoded by RBATCC27255_RS04185 and RBATCC27255_RS04180.
- Menaquinone 8 + (S)-dihydroorotate → Menaquinol 8 + Orotate in the cytosol. dihydroorotic acid (menaquinone-8) (EC 1.3.5.2), encoded by RBATCC27255_RS04180 and RBATCC27255_RS04185.
- L-glutamine + Water + 5-Phospho-alpha-D-ribose 1-diphosphate → 5-Phospho-beta-D-ribosylamine + L-glutamate + Diphosphate in the cytosol. Glutamine Phosphoribosyldiphosphate Amidotransferase (EC 2.4.2.14), encoded by RBATCC27255_RS02310 or RBATCC27255_RS01975 or RBATCC27255_RS06345.
- Water + IMP + Nicotinamide adenine dinucleotide → proton + Nicotinamide adenine dinucleotide - reduced + Xanthosine 5-phosphate in the cytosol. IMP Dehydrogenase (EC 1.1.1.205), encoded by RBATCC27255_RS00945 or RBATCC27255_RS03710.
- Xanthosine 5-phosphate + ATP + L-glutamine + Water → AMP + L-glutamate + GMP + 2 proton + Diphosphate in the cytosol. GMP Synthase (EC 6.3.5.2), encoded by RBATCC27255_RS06330.
- dATP + GMP ⇌ dADP + GDP in the cytosol. guanylate kinase (GMPdATP) (EC 2.7.4.8), encoded by RBATCC27255_RS06540.
- Orotidine 5-phosphate + proton → Carbon dioxide + UMP in the cytosol. Orotidine-5-Phosphate Decarboxylase (EC 4.1.1.23), encoded by RBATCC27255_RS00240.
- 5-amino-1-(5-phospho-D-ribosyl)imidazole-4-carboxylate + L-aspartate + ATP → (S)-2-[5-Amino-1-(5-phospho-D-ribosyl)imidazole-4-carboxamido]succinate + ADP + proton + hydrogenphosphate in the cytosol. phosphoribosylaminoimidazolesuccinocarboxamide synthase (EC 6.3.2.6), encoded by RBATCC27255_RS06350.
- ATP + N2-Formyl-N1-(5-phospho-D-ribosyl)glycinamide + L-glutamine + Water → ADP + 2-(Formamido)-N1-(5-phospho-D-ribosyl)acetamidine + L-glutamate + proton + hydrogenphosphate in the cytosol. Phosphoribosylformylglycinamidine Synthase (EC 6.3.5.3), encoded by RBATCC27255_RS04340 and unknown gene and RBATCC27255_RS04340.
- 2-(Formamido)-N1-(5-phospho-D-ribosyl)acetamidine + ATP → ADP + 5-amino-1-(5-phospho-D-ribosyl)imidazole + 2 proton + hydrogenphosphate in the cytosol. phosphoribosylaminoimidazole synthase (EC 6.3.3.1), encoded by RBATCC27255_RS02305.
- alpha-D-Ribose 5-phosphate + uracil ⇌ Pseudouridine 5-phosphate + Water in the cytosol. yUMP synthetase (EC 4.2.1.70), encoded by (RBATCC27255_RS08815 and RBATCC27255_RS08045) or unknown genes and RBATCC27255_RS08645 and RBATCC27255_RS08150 and RBATCC27255_RS09960 and RBATCC27255_RS04765).

Genes: RBATCC27255_RS06340, RBATCC27255_RS06335, RBATCC27255_RS02290, RBATCC27255_RS06365, RBATCC27255_RS04470, RBATCC27255_RS04185, RBATCC27255_RS04180, RBATCC27255_RS03015, RBATCC27255_RS06540, RBATCC27255_RS02310, RBATCC27255_RS01975, RBATCC27255_RS06345, RBATCC27255_RS06330, RBATCC27255_RS00945, RBATCC27255_RS03710, RBATCC27255_RS00240, RBATCC27255_RS02305, RBATCC27255_RS06350, RBATCC27255_RS04340, RBATCC27255_RS08815, RBATCC27255_RS08045, RBATCC27255_RS08645, RBATCC27255_RS08150, RBATCC27255_RS09960, RBATCC27255_RS04765